One subsystem of AGORA2 Vibrio mimicus VM223, a genome-scale metabolic model of Vibrio mimicus VM223, version 2.01: 4 reactions and 2 genes.

- 7alpha,12alpha-Dihydroxy-3-oxochol-4-enoate <-> H2O + 12alpha-Hydroxy-3-oxochola-4,6-dienoate in the cytosol. 7alpha,12alpha-dihydroxy-3-oxochol-4-enoate hydro-lyase, encoded by eno.
- Glycodeoxycholic Acid + H2O -> deoxycholic acid + Glycine + H+ in the periplasm. Glycodeoxycholate hydrolysis by bile salt hydrolase (EC 3.5.1.24), periplasmatic, no gene assigned.
- 3alpha,7alpha,12alpha,24-Tetrahydroxy-5beta-cholestanoyl-CoA + NAD+ <-> 3alpha,7alpha,12alpha-trihydroxy-24-oxo-5beta-cholestan-26-oyl-CoA(4-) + H+ + NADH in the cytosol. rxn03289, encoded by VMA_RS11435.
- H2O + Taurodeoxycholic acid -> deoxycholic acid + Taurine in the periplasm. Taurodeoxycholate hydrolysis by bile salt hydrolase (EC 3.5.1.24), periplasmatic, no gene assigned.

Subsystem: Bile acid metabolism